AGORA2 Escherichia coli KTE61: Inositol phosphate metabolism
Organism: Escherichia coli KTE61
11 reactions and 10 genes.

reaction | equation | compartment | EC | gene rule | PMID
1-Phosphatidyl-1D-Myo-Inositol-3, 4-Bisphosphate 4-Phosphohydrolase | H2O + 1-phosphatidyl-1D-myo-inositol 3,4-bisphosphate(5-) -> 1-phosphatidyl-1D-myo-inositol 3-phosphate(3-) + phosphate | cytosol | 3.1.3.66 | A1SU_RS00330 | -
Inositol-1, 4, 5-Trisphosphate 3-Kinase | ATP + 1D-myo-inositol 1,4,5-trisphosphate(6-) -> ADP + H+ + 1D-myo-inositol 1,3,4,5-tetrakisphosphate(8-) | cytosol | - | WP_000570539.1 or A1SU_RS17675 | -
Inositol-1, 3, 4, 5-Trisphosphate 5-Phosphatase | H2O + 1D-myo-inositol 1,3,4,5-tetrakisphosphate(8-) -> 1D-myo-inositol 1,3,4-trisphosphate(6-) + phosphate | cytosol | - | WP_000589409.1 | -
Inositol-1, 4, 5-Trisphosphate 5-Phosphatase | H2O + 1D-myo-inositol 1,4,5-trisphosphate(6-) -> (1R,2R,3R,4R,5R,6S)-2,3,5,6-tetrahydroxy-4-(phosphonatooxy)cyclohexyl phosphate + phosphate | cytosol | - | WP_000589409.1 | -
Myo-Inositol 1-Phosphatase | H2O + 1D-myo-inositol 1-phosphate(2-) -> myo-inositol + phosphate | cytosol | 3.1.3.25 | A1SU_RS09445 | -
Inositol-3, 4-Bisphosphate 4-Phosphatase | H2O + 1D-myo-Inositol 3,4-bisphosphate -> 1D-myo-inositol 3-phosphate(2-) + phosphate | cytosol | 3.1.3.66 | A1SU_RS00330 | -
Myo-Inositol 3-Phosphatase | H2O + 1D-myo-inositol 3-phosphate(2-) -> myo-inositol + phosphate | cytosol | 3.1.3.25 | A1SU_RS09445 | -
Myo-Inositol 4-Phosphatase | H2O + 1D-myo-inositol 4-phosphate(2-) -> myo-inositol + phosphate | cytosol | 3.1.3.25 | A1SU_RS09445 | -
myo-Inositol-hexakisphosphate 6-phosphohydrolase | H2O + myo-inositol hexakisphosphate(12-) <-> myo-inositol 1,3,4,5,6-pentakisphosphate(10-) + phosphate | cytosol | - | A1SU_RS22295 or WP_001132955.1 | -
Phosphatidylinositol-3,4,5-trisphosphate 3-phosphohydrolase | H2O + 1-phosphatidyl-1D-myo-inositol 3,4,5-trisphosphate(7-) <-> phosphatidylinositol 4,5-bisphosphate + phosphate | cytosol | - | WP_000491517.1 | -
ATP:1-phosphatidyl-1D-myo-inositol-4-phosphate 5-phosphotransferase | ATP + 1-phosphatidyl-1D-myo-inositol 4-phosphate(3-) <-> ADP + H+ + phosphatidylinositol 4,5-bisphosphate | cytosol | - | WP_000818618.1 or WP_000193393.1 | -